naiveB_SpecificModel_IMAT (HelikarLab/COMO): Galactose metabolism
Organism: Homo sapiens
3 reactions and 2 genes.

1. Galactose-1-Phosphate Uridylyltransferase, EC 2.7.7.12
   H+ + Uridine-5'-TrIphosphate + (2R,3R,4S,5R,6R)-3,4,5-Trihydroxy-6-(Hydroxymethyl)Oxan-2-Yl Phosphate ⇌ Uridine-5'-Diphosphate-D-Galactose + Diphosphate  (cytosol)
   Genes: GALT
   Evidence: PMID 1427861

2. UDPglucose-Hexose-1-Phosphate Uridylyltransferase, EC 2.7.7.12
   Uridine-5'-Diphosphate-Glucose + (2R,3R,4S,5R,6R)-3,4,5-Trihydroxy-6-(Hydroxymethyl)Oxan-2-Yl Phosphate ⇌ Uridine-5'-Diphosphate-D-Galactose + D-Glucose 1-Phosphate  (cytosol)
   Genes: GALT
   Evidence: PMID 12923184

3. UTP-Glucose-1-Phosphate Uridylyltransferase, EC 2.7.7.9
   H+ + D-Glucose 1-Phosphate + Uridine-5'-TrIphosphate ⇌ Diphosphate + Uridine-5'-Diphosphate-Glucose  (cytosol)
   Genes: UGP2
   Evidence: PMID 9119383